One subsystem of Path2Models BMID000000140435, a genome-scale metabolic model of Pseudomonas putida (strain F1 / ATCC 700007): 1 reaction and 1 gene.
The model assigns no subsystems; reactions are grouped by the KEGG pathway of their KEGG reaction, so a group may be only a fragment of its pathway. Arrows are two-way because the pipeline did not curate directions.

1. S-Adenosyl-L-methionine:thiopurine S-methyltransferase, EC 2.1.1.67
   H(+) + 6-methylthiopurine + S-adenosyl-L-homocysteine <=> purine-6-thiol + S-adenosyl-L-methionine  (intracellular)
   Genes: MetaCyc_GI26_3923_MONOMER

Subsystem: Drug metabolism - other enzymes